Biosynthesis of secondary metabolites in Yarrowia lipolytica (part 1 of 3)
Subsystem of v4.1.2 (Halion1/dFBA-Y.lipo), a genome-scale metabolic model of Yarrowia lipolytica. It holds 401 reactions and 246 genes.

- H+ + NADPH + 2-dehydropantoate → (R)-pantoate + NADP(+) in the cytoplasm. 2-dehydropantoate 2-reductase (EC 1.1.1.169), encoded by YALI0F20900g. Reaction curated in iYali4.0
- (R)-pantoate + ATP + beta-alanine → (R)-pantothenate + AMP + diphosphate + H+ in the cytoplasm. pantothenate synthase (EC 6.3.2.1), encoded by YALI0B06006g. Reaction included due to orthology and bidirectional BLAST with S. cerevisiae gene, added by getModelFromHomology
- acetaldehyde + H2O + NADP(+) → acetate + 2 H+ + NADPH in the cytoplasm. aldehyde dehydrogenase (acetaldehyde, NADP) (EC 1.2.1.4), encoded by YALI0C03025g or YALI0D07942g or YALI0E00264g or YALI0F04444g. PMID 15256563. Reaction included due to orthology with S. cerevisiae gene, added by getModelFromHomology
- acetate + ATP + CoA → acetyl-CoA + AMP + diphosphate in the cytoplasm. acetyl-CoA synthetase (EC 6.2.1.1), encoded by YALI0F05962g. PMID 8910545. Reaction included due to bidirectional BLAST with S. cerevisiae gene, added by getModelFromHomology
- 3-methyl-2-oxobutanoate + acetyl-CoA + H2O → 2-isopropylmalate + CoA + H+ in the cytoplasm. 2-isopropylmalate synthase (EC 2.3.3.13), encoded by YALI0B07447g. PMID 6090272. Reaction included due to bidirectional BLAST with S. cerevisiae gene, added by getModelFromHomology
- 2-isopropylmaleic acid + H2O ⇌ 2-isopropylmalate in the cytoplasm. 2-isopropylmalate hydratase (EC 4.2.1.33), encoded by YALI0B01364g. PMID 3071717. Reaction included due to orthology and bidirectional BLAST with S. cerevisiae gene, added by getModelFromHomology
- 2 acetyl-CoA → acetoacetyl-CoA + CoA in the cytoplasm. acetyl-CoA C-acetyltransferase (EC 2.3.1.9), encoded by YALI0B08536g or YALI0E11099g.
- acetoacetyl-CoA + acetyl-CoA + H2O → 3-hydroxy-3-methylglutaryl-CoA + CoA + H+ in the cytoplasm. hydroxymethylglutaryl CoA synthase (EC 2.3.3.10), encoded by YALI0F30481g. Reaction included due to orthology and bidirectional BLAST with S. cerevisiae gene, added by getModelFromHomology
- 3-hydroxy-3-methylglutaryl-CoA + 2 H+ + 2 NADPH → (R)-mevalonate + CoA + 2 NADP(+) in the cytoplasm. hydroxymethylglutaryl CoA reductase (EC 1.1.1.34), encoded by YALI0E04807g. Reaction included due to orthology and bidirectional BLAST with S. cerevisiae gene, added by getModelFromHomology
- (R)-mevalonate + ATP → (R)-5-phosphomevalonic acid + ADP + H+ in the cytoplasm. mevalonate kinase (atp) (EC 2.7.1.36), encoded by YALI0B16038g. Reaction included due to orthology with S. cerevisiae gene, added by getModelFromHomology
- (R)-5-phosphomevalonic acid + ATP → (R)-5-diphosphomevalonic acid + ADP in the cytoplasm. phosphomevalonate kinase (EC 2.7.4.2), encoded by YALI0E06193g. Reaction included due to orthology and bidirectional BLAST with S. cerevisiae gene, added by getModelFromHomology
- (R)-5-diphosphomevalonic acid + ATP → ADP + CO2 + isopentenyl diphosphate + phosphate in the cytoplasm. mevalonate pyrophoshate decarboxylase (EC 4.1.1.33), encoded by YALI0F05632g. Reaction included due to orthology and bidirectional BLAST with S. cerevisiae gene, added by getModelFromHomology
- isopentenyl diphosphate + prenyl diphosphate → diphosphate + geranyl diphosphate in the cytoplasm. dimethylallyltranstransferase (EC 2.5.1.1, 2.5.1.10), encoded by YALI0E05753g. Reaction included due to orthology and bidirectional BLAST with S. cerevisiae gene, added by getModelFromHomology
- geranyl diphosphate + isopentenyl diphosphate → farnesyl diphosphate + diphosphate in the cytoplasm. geranyltranstransferase (EC 2.5.1.1, 2.5.1.10), encoded by YALI0E05753g. Reaction included due to orthology and bidirectional BLAST with S. cerevisiae gene, added by getModelFromHomology
- farnesyl diphosphate + isopentenyl diphosphate → geranylgeranyl diphosphate + diphosphate in the cytoplasm. farnesyltranstransferase (EC 2.5.1.-, 2.5.1.1, 2.5.1.10, 2.5.1.29), encoded by YALI0D17050g. PMID 7665600. Reaction included due to orthology and bidirectional BLAST with S. cerevisiae gene, added by getModelFromHomology
- 2 farnesyl diphosphate + H+ + NADPH → 2 diphosphate + NADP(+) + squalene in the cytoplasm. squalene synthase (EC 2.5.1.21), encoded by YALI0A10076g. Reaction included due to orthology and bidirectional BLAST with S. cerevisiae gene, added by getModelFromHomology
- H2O + indol-3-ylacetaldehyde + NADP(+) → 2 H+ + indole-3-acetate + NADPH in the cytoplasm. aldehyde dehydrogenase (indole-3-acetaldehyde, NADP) (EC 1.2.1.4), encoded by YALI0C03025g or YALI0D07942g or YALI0E00264g or YALI0F04444g. Reaction included due to orthology with S. cerevisiae gene, added by getModelFromHomology
- D-glucose 6-phosphate + NADP(+) → 6-O-phosphono-D-glucono-1,5-lactone + H+ + NADPH in the cytoplasm. glucose 6-phosphate dehydrogenase (EC 1.1.1.49), encoded by YALI0E22649g. PMID 2269430. Reaction included due to orthology and bidirectional BLAST with S. cerevisiae gene, added by getModelFromHomology
- 6-O-phosphono-D-glucono-1,5-lactone + H2O → 6-phospho-D-gluconate + H+ in the cytoplasm. 6-phosphogluconolactonase (EC 3.1.1.31), encoded by YALI0C19085g or YALI0E11671g. PMID 14454532.
- 6-phospho-D-gluconate + NADP(+) → CO2 + D-ribulose 5-phosphate + NADPH in the cytoplasm. phosphogluconate dehydrogenase (EC 1.1.1.44), encoded by YALI0B15598g. PMID 24626. Reaction included due to orthology and bidirectional BLAST with S. cerevisiae gene, added by getModelFromHomology
- D-ribulose 5-phosphate → 2-hydroxy-3-oxobutyl phosphate + formate + H+ in the cytoplasm. 3,4-dihydroxy-2-butanone-4-phosphate synthase (EC 4.1.99.12), encoded by YALI0B08965g. PMID 12595523. Reaction included due to orthology and bidirectional BLAST with S. cerevisiae gene, added by getModelFromHomology
- 2-hydroxy-3-oxobutyl phosphate + 5-amino-6-(D-ribitylamino)uracil → 6,7-dimethyl-8-(1-D-ribityl)lumazine + 2 H2O + phosphate in the cytoplasm. riboflavin synthase (EC 2.5.1.78), encoded by YALI0A12045g. Reaction included due to orthology with S. cerevisiae gene, added by getModelFromHomology
- 2 6,7-dimethyl-8-(1-D-ribityl)lumazine → 5-amino-6-(D-ribitylamino)uracil + riboflavin in the cytoplasm. riboflavin synthase (EC 2.5.1.9), encoded by YALI0C01111g. Reaction included due to orthology and bidirectional BLAST with S. cerevisiae gene, added by getModelFromHomology
- ATP + riboflavin → ADP + FMN + H+ in the cytoplasm. riboflavin kinase (EC 2.7.1.26), encoded by YALI0B01826g. Reaction included due to orthology with S. cerevisiae gene, added by getModelFromHomology
- ATP + FMN + H+ → diphosphate + FAD in the cytoplasm. FMN adenylyltransferase (EC 2.7.7.2), encoded by YALI0D25564g. Reaction included due to orthology with S. cerevisiae gene, added by getModelFromHomology
- D-ribulose 5-phosphate ⇌ ribose-5-phosphate in the cytoplasm. ribose-5-phosphate isomerase (EC 5.3.1.6), encoded by YALI0B06941g. PMID 9763699. Reaction included due to bidirectional BLAST with S. cerevisiae gene, added by getModelFromHomology
- alpha-D-ribose 1-phosphate ⇌ ribose-5-phosphate in the cytoplasm. phosphopentomutase (EC 5.4.2.2, 5.4.2.7), encoded by YALI0E02090g or YALI0E02244g. Reaction included due to orthology and bidirectional BLAST with S. cerevisiae gene, added by getModelFromHomology
- ATP + ribose-5-phosphate → AMP + H+ + PRPP in the cytoplasm. phosphoribosylpyrophosphate synthetase (EC 2.7.6.1), encoded by (YALI0E32351g and YALI0B00836g) or (YALI0F25047g and YALI0B13552g). PMID 10212224. Reaction included due to orthology and bidirectional BLAST with S. cerevisiae gene, added by getModelFromHomology, manual curated grRules
- anthranilate + PRPP → diphosphate + N-(5-phospho-beta-D-ribosyl)anthranilate in the cytoplasm. anthranilate phosphoribosyltransferase (EC 2.4.2.18), encoded by YALI0D27170g. Reaction included due to orthology and bidirectional BLAST with S. cerevisiae gene, added by getModelFromHomology
- N-(5-phospho-beta-D-ribosyl)anthranilate → 1-(2-carboxyphenylamino)-1-deoxy-D-ribulose 5-phosphate in the cytoplasm. phosphoribosylanthranilate isomerase (EC 5.3.1.24), encoded by YALI0B07667g. PMID 348687. Reaction included due to bidirectional BLAST with S. cerevisiae gene, added by getModelFromHomology
- 1-(2-carboxyphenylamino)-1-deoxy-D-ribulose 5-phosphate + H+ → 1-C-(indol-3-yl)glycerol 3-phosphate + CO2 + H2O in the cytoplasm. indole-3-glycerol-phosphate synthase (EC 4.1.1.48, 4.1.3.27), encoded by YALI0D11110g. PMID 6323449. Reaction included due to orthology and bidirectional BLAST with S. cerevisiae gene, added by getModelFromHomology
- 1-C-(indol-3-yl)glycerol 3-phosphate + L-serine → glyceraldehyde 3-phosphate + H2O + L-tryptophan in the cytoplasm. tryptophan synthase (indoleglycerol phosphate) (EC 4.2.1.20), encoded by YALI0F24893g. PMID 6342605. Reaction included due to orthology and bidirectional BLAST with S. cerevisiae gene, added by getModelFromHomology
- D-fructose 1,6-bisphosphate ⇌ dihydroxyacetone phosphate + glyceraldehyde 3-phosphate in the cytoplasm. fructose-bisphosphate aldolase (EC 4.1.2.13), encoded by YALI0E26004g. PMID 8435847. Reaction included due to orthology and bidirectional BLAST with S. cerevisiae gene, added by getModelFromHomology
- D-fructose 1-phosphate ⇌ D-glyceraldehyde + dihydroxyacetone phosphate in the cytoplasm. D-fructose 1-phosphate D-glyceraldehyde-3-phosphate-lyase (EC 4.1.2.13), encoded by YALI0E26004g. Reaction included due to orthology and bidirectional BLAST with S. cerevisiae gene, added by getModelFromHomology
- dihydroxyacetone phosphate + H+ + NADH → glycerol 3-phosphate + NAD in the cytoplasm. glycerol-3-phosphate dehydrogenase (NAD) (EC 1.1.1.8), encoded by YALI0B02948g. PMID 8196651. Reaction included due to orthology and bidirectional BLAST with S. cerevisiae gene, added by getModelFromHomology
- sedoheptulose 1,7-bisphosphate ⇌ D-erythrose 4-phosphate + dihydroxyacetone phosphate in the cytoplasm. sedoheptulose 1,7-bisphosphate D-glyceraldehyde-3-phosphate-lyase (EC 4.1.2.13), encoded by YALI0E26004g. Reaction included due to orthology and bidirectional BLAST with S. cerevisiae gene, added by getModelFromHomology
- D-erythrose 4-phosphate + H2O + phosphoenolpyruvate → 7-phospho-2-dehydro-3-deoxy-D-arabino-heptonic acid + phosphate in the cytoplasm. 3-deoxy-D-arabino-heptulosonate 7-phosphate synthetase (EC 2.5.1.54), encoded by YALI0B20020g or YALI0C06952g. PMID 2880280. Reaction included due to orthology and bidirectional BLAST with S. cerevisiae gene, added by getModelFromHomology
- 7-phospho-2-dehydro-3-deoxy-D-arabino-heptonic acid → 3-dehydroquinate + phosphate in the cytoplasm. 3-dehydroquinate synthase (EC 1.1.1.25, 2.5.1.19, 2.7.1.71, 4.2.1.10, 4.2.3.4), encoded by YALI0F12639g. PMID 6355828. Reaction included due to orthology and bidirectional BLAST with S. cerevisiae gene, added by getModelFromHomology
- 3-dehydroquinate → 3-dehydroshikimate + H2O in the cytoplasm. 3-dehydroquinate dehydratase (EC 1.1.1.25, 2.5.1.19, 2.7.1.71, 4.2.1.10, 4.2.3.4), encoded by YALI0F12639g. Reaction included due to orthology and bidirectional BLAST with S. cerevisiae gene, added by getModelFromHomology
- 3-dehydroshikimate + H+ + NADPH → NADP(+) + shikimate in the cytoplasm. shikimate dehydrogenase (EC 1.1.1.25, 2.5.1.19, 2.7.1.71, 4.2.1.10, 4.2.3.4), encoded by YALI0F12639g. PMID 6355828. Reaction included due to orthology and bidirectional BLAST with S. cerevisiae gene, added by getModelFromHomology
- isocitrate + NADP(+) → 2-oxoglutarate + CO2 + NADPH in the cytoplasm. isocitrate dehydrogenase (NADP) (EC 1.1.1.42), encoded by YALI0F04095g. PMID 9175438. Reaction included due to orthology and bidirectional BLAST with S. cerevisiae gene, added by getModelFromHomology
- 2-oxoadipic acid + L-glutamate ⇌ 2-oxoglutarate + L-2-aminoadipate in the cytoplasm. 2-aminoadipate transaminase (EC 2.6.1.39, 2.6.1.57, 2.6.1.7), encoded by YALI0E08360g or YALI0E20977g or YALI0E28787g. PMID 10714900, 19342587. Reaction included due to orthology and bidirectional BLAST with S. cerevisiae gene, added by getModelFromHomology
- 2-oxoglutarate + L-aspartate ⇌ L-glutamate + oxaloacetate in the cytoplasm. aspartate transaminase (EC 2.6.1.1), encoded by YALI0B02178g or YALI0F29337g. PMID 1859361. Reaction included due to bidirectional BLAST with S. cerevisiae gene, added by getModelFromHomology
- H+ + L-glutamate → CO2 + gamma-aminobutyrate in the cytoplasm. glutamate decarboxylase (EC 4.1.1.15), encoded by YALI0F08415g. PMID 11031268. Reaction included due to orthology and bidirectional BLAST with S. cerevisiae gene, added by getModelFromHomology
- ATP + L-glutamate + tRNA(Glu) → AMP + diphosphate + Glu-tRNA(Glu) in the cytoplasm. glutamyl-tRNA synthetase (EC 6.1.1.17), encoded by YALI0E28468g. Reaction included due to orthology and bidirectional BLAST with S. cerevisiae gene, added by getModelFromHomology
- 3-(imidazol-4-yl)-2-oxopropyl dihydrogen phosphate + L-glutamate → 2-oxoglutarate + L-histidinol phosphate in the cytoplasm. histidinol-phosphate transaminase (EC 2.6.1.9), encoded by YALI0E01254g. Reaction included due to orthology and bidirectional BLAST with S. cerevisiae gene, added by getModelFromHomology
- 2-oxoglutarate + H+ + L-glutamine + NADH → 2 L-glutamate + NAD in the cytoplasm. glutamate synthase (NADH2) (EC 1.4.1.14), encoded by YALI0B19998g. PMID 9657994. Reaction included due to orthology and bidirectional BLAST with S. cerevisiae gene, added by getModelFromHomology
- 2-oxoglutarate + L-isoleucine ⇌ (S)-3-methyl-2-oxopentanoate + L-glutamate in the cytoplasm. isoleucine transaminase (EC 2.6.1.42), encoded by YALI0F19910g. PMID 8798704. Reaction included due to orthology and bidirectional BLAST with S. cerevisiae gene, added by getModelFromHomology
- (S)-3-methyl-2-oxopentanoate + H+ → 2-methylbutanal + CO2 in the cytoplasm. 3-methyl-2-oxopentanoate decarboxylase (EC 4.1.1.-, 4.1.1.1, 4.1.1.43, 4.1.1.74), encoded by YALI0D06930g or YALI0D10131g. PMID 12902239.
- 2-methylbutanal + H+ + NADH → 2-methylbutanol + NAD in the cytoplasm. aldehyde dehydrogenase (2-methylbutanol, NAD) (EC 1.1.1.-, 1.1.1.1, 1.1.1.284), encoded by YALI0A15147g or YALI0A16379g or YALI0D25630g or YALI0E07766g or YALI0E17787g or YALI0F09603g. PMID 12702265. Reaction included due to orthology with S. cerevisiae gene, added by getModelFromHomology
- 2-methylbutanal + H+ + NADPH → 2-methylbutanol + NADP(+) in the cytoplasm. aldehyde dehydrogenase (2-methylbutanol, NADP) (EC 1.1.1.-, 1.1.1.2), encoded by YALI0A15906g or YALI0B07117g or YALI0B21780g or YALI0C09119g or YALI0C13508g or YALI0D04092g or YALI0E18348g or YALI0F06974g or YALI0F18590g. PMID 12210903, 12423374. Reaction included due to bidirectional BLAST with S. cerevisiae gene, added by getModelFromHomology
- NADP(+) + prephenate → 3-(4-hydroxyphenyl)pyruvate + CO2 + NADPH in the cytoplasm. prephenate dehydrogenase (NADP) (EC 1.3.1.13), encoded by YALI0F17644g. PMID 2697638. Reaction included due to orthology and bidirectional BLAST with S. cerevisiae gene, added by getModelFromHomology
- 3-(4-hydroxyphenyl)pyruvate + L-glutamate ⇌ 2-oxoglutarate + L-tyrosine in the cytoplasm. tyrosine transaminase (EC 2.6.1.39, 2.6.1.57), encoded by YALI0E20977g. PMID 9491082, 9491083. Reaction included due to orthology and bidirectional BLAST with S. cerevisiae gene, added by getModelFromHomology
- 2-oxoglutarate + erythro-4-hydroxy-L-glutamic acid → L-glutamate + 4-hydroxy-2-oxoglutarate in the cytoplasm. L-erythro-4-hydroxyglutamate:2-oxoglutarate aminotransferase (EC 2.6.1.1), encoded by YALI0B02178g or YALI0F29337g. Reaction included due to bidirectional BLAST with S. cerevisiae gene, added by getModelFromHomology
- 2-oxoglutarate + L-leucine ⇌ 4-methyl-2-oxopentanoate + L-glutamate in the cytoplasm. leucine transaminase (EC 2.6.1.42), encoded by YALI0F19910g. PMID 9748245. Reaction included due to orthology and bidirectional BLAST with S. cerevisiae gene, added by getModelFromHomology
- 4-methyl-2-oxopentanoate + H+ → 3-methylbutanal + CO2 in the cytoplasm. 4-methyl-2-oxopentanoate decarboxylase (EC 4.1.1.-), encoded by YALI0D10131g. PMID 12902239. Reaction included due to bidirectional BLAST with S. cerevisiae gene, added by getModelFromHomology
- 3-methylbutanal + H+ + NADH → isoamylol + NAD in the cytoplasm. aldehyde dehydrogenase (isoamyl alcohol, NAD) (EC 1.1.1.-, 1.1.1.1, 1.1.1.284), encoded by YALI0A15147g or YALI0A16379g or YALI0D25630g or YALI0E07766g or YALI0E17787g or YALI0F09603g. PMID 12702265. Reaction included due to orthology with S. cerevisiae gene, added by getModelFromHomology
- 2-oxoglutarate + L-phenylalanine ⇌ keto-phenylpyruvate + L-glutamate in the cytoplasm. phenylalanine transaminase (EC 2.6.1.39, 2.6.1.57), encoded by YALI0E20977g. PMID 9491082, 9491083. Reaction included due to orthology and bidirectional BLAST with S. cerevisiae gene, added by getModelFromHomology
- L-phenylalanine + pyruvate ⇌ keto-phenylpyruvate + L-alanine in the cytoplasm. phenylalanine transaminase (EC 2.6.1.57, 2.6.1.7), encoded by YALI0C05258g. PMID 9491082, 9491083. Reaction included due to orthology with S. cerevisiae gene, added by getModelFromHomology
- keto-phenylpyruvate + L-tryptophan → indole-3-pyruvate + L-phenylalanine in the cytoplasm. tryptophan transaminase (EC 2.6.1.57, 2.6.1.7), encoded by YALI0C05258g. PMID 9491082, 9491083. Reaction included due to orthology with S. cerevisiae gene, added by getModelFromHomology
- H+ + indole-3-pyruvate → CO2 + indol-3-ylacetaldehyde in the cytoplasm. indole-3-pyruvate decarboxylase (EC 4.1.1.-, 4.1.1.1, 4.1.1.43, 4.1.1.74), encoded by YALI0D06930g or YALI0D10131g. PMID 12902239.
- H+ + indol-3-ylacetaldehyde + NADH → NAD + tryptophol in the cytoplasm. aldehyde dehydrogenase (tryptophol, NAD) (EC 1.1.1.-, 1.1.1.1, 1.1.1.284), encoded by YALI0A15147g or YALI0A16379g or YALI0D25630g or YALI0E07766g or YALI0E17787g or YALI0F09603g. PMID 12702265. Reaction included due to orthology with S. cerevisiae gene, added by getModelFromHomology
- glyoxylate + L-alanine → L-glycine + pyruvate in the cytoplasm. alanine glyoxylate aminotransferase (EC 2.6.1.44), encoded by YALI0E16643g. Reaction included due to bidirectional BLAST with S. cerevisiae gene, added by getModelFromHomology
- L-serine + THF ⇌ 5,10-methylenetetrahydrofolate + H2O + L-glycine in the cytoplasm. glycine hydroxymethyltransferase (EC 2.1.2.1), encoded by YALI0D22484g or YALI0E16346g. PMID 8852837.
- 5-phosphoribosylamine + ATP + L-glycine → 5-phospho-ribosyl-glycineamide + ADP + H+ + phosphate in the cytoplasm. phosphoribosylglycinamidine synthetase (EC 6.3.3.1, 6.3.4.13), encoded by YALI0F21010g. Reaction included due to orthology and bidirectional BLAST with S. cerevisiae gene, added by getModelFromHomology
- 10-formyl-THF + 5-phospho-ribosyl-glycineamide → 5'-phosphoribosyl-N-formylglycineamide + H+ + THF in the cytoplasm. glycinamide ribotide transformylase (EC 2.1.2.2), encoded by YALI0D03069g. Reaction included due to orthology and bidirectional BLAST with S. cerevisiae gene, added by getModelFromHomology
- 5'-phosphoribosyl-N-formylglycineamide + ATP + H2O + L-glutamine → 5'-phosphoribosyl-N-formylglycineamidine + ADP + H+ + L-glutamate + phosphate in the cytoplasm. 5'-phosphoribosylformyl glycinamidine synthetase (EC 6.3.5.3), encoded by YALI0F30019g. Reaction included due to orthology and bidirectional BLAST with S. cerevisiae gene, added by getModelFromHomology
- 5'-phosphoribosyl-N-formylglycineamidine + ATP → 5'-phosphoribosyl-5-aminoimidazole + ADP + 2 H+ + phosphate in the cytoplasm. phopshoribosylaminoimidazole synthetase (EC 6.3.3.1, 6.3.4.13), encoded by YALI0F21010g. Reaction included due to orthology and bidirectional BLAST with S. cerevisiae gene, added by getModelFromHomology
- 5'-phosphoribosyl-5-aminoimidazole + ATP + CO2 + H2O → ADP + H+ + phosphate + phosphoribosyl-carboxy-aminoimidazole in the cytoplasm. phosphoribosylaminoimidazole-carboxylase (EC 4.1.1.21), encoded by YALI0B23188g. Reaction included due to orthology and bidirectional BLAST with S. cerevisiae gene, added by getModelFromHomology
- ATP + L-aspartate + phosphoribosyl-carboxy-aminoimidazole → 5'-phosphoribosyl-4-(N-succinocarboxamide)-5-aminoimidazole + ADP + H+ + phosphate in the cytoplasm. phosphoribosyl amino imidazolesuccinocarbozamide synthetase (EC 6.3.2.6), encoded by YALI0E33033g. Reaction included due to orthology and bidirectional BLAST with S. cerevisiae gene, added by getModelFromHomology
- 5'-phosphoribosyl-4-(N-succinocarboxamide)-5-aminoimidazole → AICAR + fumarate in the cytoplasm. adenylosuccinate lyase (AICAR) (EC 4.3.2.2), encoded by YALI0B17402g. Reaction included due to orthology and bidirectional BLAST with S. cerevisiae gene, added by getModelFromHomology
- 10-formyl-THF + AICAR ⇌ phosphoribosyl-formamido-carboxamide + THF in the cytoplasm. phosphoribosylaminoimidazolecarboxamide formyltransferase (EC 2.1.2.3, 3.5.4.10), encoded by YALI0D24409g. Reaction included due to orthology and bidirectional BLAST with S. cerevisiae gene, added by getModelFromHomology
- phosphoribosyl-formamido-carboxamide ⇌ H2O + IMP in the cytoplasm. inosine monophosphate cyclohydrolase (EC 2.1.2.3, 3.5.4.10), encoded by YALI0D24409g. Reaction included due to orthology and bidirectional BLAST with S. cerevisiae gene, added by getModelFromHomology
- H2O + IMP + NAD → H+ + NADH + xanthosine-5-phosphate in the cytoplasm. IMP dehydrogenase (EC 1.1.1.205), encoded by YALI0D21530g. PMID 11003640. Reaction included due to orthology and bidirectional BLAST with S. cerevisiae gene, added by getModelFromHomology
- adenylo-succinate ⇌ AMP + fumarate in the cytoplasm. adenylosuccinate lyase (EC 4.3.2.2), encoded by YALI0B17402g. Reaction included due to orthology and bidirectional BLAST with S. cerevisiae gene, added by getModelFromHomology
- (N(omega)-L-arginino)succinic acid ⇌ fumarate + L-arginine in the cytoplasm. argininosuccinate lyase (EC 4.3.2.1), encoded by YALI0D26367g. Reaction included due to orthology and bidirectional BLAST with S. cerevisiae gene, added by getModelFromHomology
- fumarate + H2O ⇌ (S)-malate in the cytoplasm. fumarase, cytoplasmic (EC 4.2.1.2), encoded by YALI0C06776g. PMID 11585823, 20231875. Reaction included due to orthology and bidirectional BLAST with S. cerevisiae gene, added by getModelFromHomology
- (S)-malate + NAD ⇌ H+ + NADH + oxaloacetate in the cytoplasm. malate dehydrogenase, cytoplasmic (EC 1.1.1.37), encoded by YALI0E14190g. PMID 11914276. Reaction included due to bidirectional BLAST with S. cerevisiae gene, added by getModelFromHomology
- ATP + oxaloacetate → ADP + CO2 + phosphoenolpyruvate in the cytoplasm. phosphoenolpyruvate carboxykinase (EC 4.1.1.49), encoded by YALI0C16995g. Reaction included due to orthology and bidirectional BLAST with S. cerevisiae gene, added by getModelFromHomology
- 3-phosphoshikimic acid + phosphoenolpyruvate → 5-O-(1-carboxyvinyl)-3-phosphoshikimic acid + phosphate in the cytoplasm. 3-phosphoshikimate 1-carboxyvinyltransferase (EC 1.1.1.25, 2.5.1.19, 2.7.1.71, 4.2.1.10, 4.2.3.4), encoded by YALI0F12639g. PMID 6355828. Reaction included due to orthology and bidirectional BLAST with S. cerevisiae gene, added by getModelFromHomology
- 5-O-(1-carboxyvinyl)-3-phosphoshikimic acid → chorismate + phosphate in the cytoplasm. chorismate synthase (EC 4.2.3.5), encoded by YALI0D17930g. PMID 8971708. Reaction included due to orthology and bidirectional BLAST with S. cerevisiae gene, added by getModelFromHomology
- chorismate + L-glutamine → anthranilate + H+ + L-glutamate + pyruvate in the cytoplasm. anthranilate synthase (EC 4.1.3.27), encoded by YALI0E14751g and YALI0D11110g. PMID 8001582. Reaction included due to orthology and bidirectional BLAST with S. cerevisiae gene, added by getModelFromHomology
- H+ + L-allysine + L-glutamate + NADPH → H2O + L-saccharopine + NADP(+) in the cytoplasm. saccharopine dehydrogenase (NADP, L-glutamate forming) (EC 1.5.1.10), encoded by YALI0D22891g. PMID 3123231. Reaction included due to orthology and bidirectional BLAST with S. cerevisiae gene, added by getModelFromHomology
- H2O + L-saccharopine + NAD → 2-oxoglutarate + H+ + L-lysine + NADH in the cytoplasm. saccharopine dehydrogenase (NAD, L-lysine forming) (EC 1.5.1.7), encoded by YALI0B15444g. PMID 3928261. Reaction included due to orthology and bidirectional BLAST with S. cerevisiae gene, added by getModelFromHomology
- 2-oxoglutarate + ornithine → L-glutamate + L-glutamic 5-semialdehyde in the cytoplasm. ornithine transaminase (EC 2.6.1.13), encoded by YALI0C04433g. Reaction included due to orthology and bidirectional BLAST with S. cerevisiae gene, added by getModelFromHomology
- 2-oxoglutarate + L-valine ⇌ 3-methyl-2-oxobutanoate + L-glutamate in the cytoplasm. valine transaminase (EC 2.6.1.42), encoded by YALI0F19910g. PMID 9748245. Reaction included due to orthology and bidirectional BLAST with S. cerevisiae gene, added by getModelFromHomology
- 3-methyl-2-oxobutanoate + H+ → CO2 + isobutyraldehyde in the cytoplasm. 3-methyl-2-oxobutanoate decarboxylase (EC 4.1.1.-, 4.1.1.1, 4.1.1.43, 4.1.1.74), encoded by YALI0D06930g or YALI0D10131g. PMID 12902239.
- H+ + isobutyraldehyde + NADH → isobutanol + NAD in the cytoplasm. aldehyde dehydrogenase (isobutyl alcohol, NAD) (EC 1.1.1.-, 1.1.1.1, 1.1.1.284), encoded by YALI0A15147g or YALI0A16379g or YALI0D25630g or YALI0E07766g or YALI0E17787g or YALI0F09603g. PMID 12702265. Reaction included due to orthology with S. cerevisiae gene, added by getModelFromHomology
- 2-oxoglutarate + L-tryptophan → indole-3-pyruvate + L-glutamate in the cytoplasm. tryptophan transaminase (EC 2.6.1.39, 2.6.1.57), encoded by YALI0E20977g. PMID 9491082, 9491083. Reaction included due to orthology and bidirectional BLAST with S. cerevisiae gene, added by getModelFromHomology
- H+ + pyruvate → acetaldehyde + CO2 in the cytoplasm. pyruvate decarboxylase (EC 4.1.1.-, 4.1.1.1, 4.1.1.43, 4.1.1.74), encoded by YALI0D06930g or YALI0D10131g.
- 2 acetaldehyde → (R)-acetoin in the cytoplasm. acetaldehyde condensation (EC 4.1.1.-, 4.1.1.1, 4.1.1.43, 4.1.1.74), encoded by YALI0D06930g or YALI0D10131g. PMID 12902239.
- acetaldehyde + H+ + pyruvate → (R)-acetoin + CO2 in the cytoplasm. pyruvate decarboxylase (acetoin-forming) (EC 4.1.1.-, 4.1.1.1, 4.1.1.43, 4.1.1.74), encoded by YALI0D06930g or YALI0D10131g. PMID 12902239.
- acetaldehyde + H+ + NADH → ethanol + NAD in the cytoplasm. alcohol dehydrogenase, (acetaldehyde to ethanol) (EC 1.1.1.1), encoded by YALI0A15147g or YALI0A16379g or YALI0D25630g or YALI0E07766g or YALI0E17787g. PMID 12499363.
- ethanol + NAD → acetaldehyde + H+ + NADH in the cytoplasm. alcohol dehydrogenase (ethanol to acetaldehyde) (EC 1.1.1.1), encoded by YALI0A15147g or YALI0A16379g or YALI0D25630g or YALI0E07766g or YALI0E17787g. PMID 12702265. Reaction included due to orthology with S. cerevisiae gene, added by getModelFromHomology
- acetaldehyde + H2O + NAD → acetate + H+ + NADH in the cytoplasm. acetaldehyde dehydrogenase (EC 1.2.1.3), encoded by YALI0C03025g or YALI0D07942g or YALI0E00264g or YALI0F04444g. Reaction included due to bidirectional BLAST with S. cerevisiae gene, added by getModelFromHomology
- 3-(4-hydroxyphenyl)pyruvate + L-alanine ⇌ L-tyrosine + pyruvate in the cytoplasm. tyrosine transaminase (EC 2.6.1.57, 2.6.1.7), encoded by YALI0C05258g. PMID 9491082, 9491083. Reaction included due to orthology with S. cerevisiae gene, added by getModelFromHomology
- chorismate → prephenate in the cytoplasm. chorismate mutase (EC 5.4.99.5), encoded by YALI0E17479g. PMID 3027508. Reaction included due to orthology and bidirectional BLAST with S. cerevisiae gene, added by getModelFromHomology
- H+ + prephenate → CO2 + H2O + keto-phenylpyruvate in the cytoplasm. prephenate dehydratase (EC 4.2.1.51), encoded by YALI0B17336g. PMID 7502583. Reaction included due to orthology with S. cerevisiae gene, added by getModelFromHomology
- 2-phospho-D-glyceric acid ⇌ H2O + phosphoenolpyruvate in the cytoplasm. enolase (EC 4.2.1.11), encoded by YALI0F16819g. PMID 7520111. Reaction included due to orthology and bidirectional BLAST with S. cerevisiae gene, added by getModelFromHomology
- ADP + H+ + phosphoenolpyruvate → ATP + pyruvate in the cytoplasm. pyruvate kinase (EC 2.7.1.40), encoded by YALI0F09185g. PMID 6185493. Reaction included due to orthology and bidirectional BLAST with S. cerevisiae gene, added by getModelFromHomology
- H2O + L-arginine → ornithine + urea in the cytoplasm. arginase (EC 3.5.3.1), encoded by YALI0E07535g. Reaction included due to orthology and bidirectional BLAST with S. cerevisiae gene, added by getModelFromHomology
- carbamoyl phosphate + ornithine → H+ + L-citrulline + phosphate in the cytoplasm. ornithine carbamoyltransferase (EC 2.1.3.3), encoded by YALI0D14894g. Reaction included due to orthology and bidirectional BLAST with S. cerevisiae gene, added by getModelFromHomology
- ATP + L-aspartate + L-citrulline ⇌ (N(omega)-L-arginino)succinic acid + AMP + diphosphate + H+ in the cytoplasm. argininosuccinate synthase (EC 6.3.4.5), no gene assigned. PMID 35347. Identified by MENECO to produce biomass components
- H+ + ornithine → CO2 + putrescine in the cytoplasm. ornithine decarboxylase (EC 4.1.1.17), encoded by YALI0B11330g. Reaction included due to bidirectional BLAST with S. cerevisiae gene, added by getModelFromHomology
- H2O + L-histidinol phosphate → phosphate + L-histidinol in the cytoplasm. histidinol-phosphatase (EC 3.1.3.15), encoded by YALI0E05049g. Identified by MENECO to produce biomass components
- H2O + 2 NAD + L-histidinol → 3 H+ + L-histidine + 2 NADH in the cytoplasm. histidinol dehydrogenase (EC 1.1.1.23, 3.5.4.19, 3.6.1.31), encoded by YALI0A15950g. Reaction included due to bidirectional BLAST with S. cerevisiae gene, added by getModelFromHomology
- ATP + H+ + L-2-aminoadipate + NADPH → AMP + diphosphate + L-allysine + NADP(+) in the cytoplasm. L-aminoadipate-semialdehyde dehydrogenase (NADPH) (EC 1.2.1.31, 1.2.1.95, 2.7.8.7), encoded by YALI0E06457g and YALI0E09306g. PMID 3928261. Reaction included due to orthology with S. cerevisiae gene, added by getModelFromHomology
- ATP + shikimate → 3-phosphoshikimic acid + ADP + H+ in the cytoplasm. shikimate kinase (EC 1.1.1.25, 2.5.1.19, 2.7.1.71, 4.2.1.10, 4.2.3.4), encoded by YALI0F12639g. PMID 6355828. Reaction included due to orthology and bidirectional BLAST with S. cerevisiae gene, added by getModelFromHomology
- glyceraldehyde 3-phosphate + sedoheptulose 7-phosphate ⇌ D-erythrose 4-phosphate + D-fructose 6-phosphate in the cytoplasm. transaldolase (EC 2.2.1.2), encoded by YALI0F15587g. PMID 8300619. Reaction included due to orthology and bidirectional BLAST with S. cerevisiae gene, added by getModelFromHomology
- D-erythrose 4-phosphate + D-xylulose 5-phosphate ⇌ D-fructose 6-phosphate + glyceraldehyde 3-phosphate in the cytoplasm. transketolase 2 (EC 2.2.1.1), encoded by YALI0E06479g. Reaction included due to orthology and bidirectional BLAST with S. cerevisiae gene, added by getModelFromHomology
- D-glucose 6-phosphate ⇌ D-fructose 6-phosphate in the cytoplasm. glucose-6-phosphate isomerase (EC 5.3.1.9), encoded by YALI0F07711g. PMID 8435847. Reaction included due to orthology and bidirectional BLAST with S. cerevisiae gene, added by getModelFromHomology
- D-mannose 6-phosphate ⇌ D-fructose 6-phosphate in the cytoplasm. mannose-6-phosphate isomerase (EC 5.3.1.8), encoded by YALI0B18348g. Reaction included due to orthology and bidirectional BLAST with S. cerevisiae gene, added by getModelFromHomology
- ATP + D-fructose 6-phosphate → ADP + D-fructose 1,6-bisphosphate + H+ in the cytoplasm. phosphofructokinase (EC 2.7.1.11), encoded by YALI0D16357g and YALI0D16357g. PMID 3007939. Reaction included due to bidirectional BLAST with S. cerevisiae gene, added by getModelFromHomology
- D-fructose 1,6-bisphosphate + H2O → D-fructose 6-phosphate + phosphate in the cytoplasm. fructose-bisphosphatase (EC 3.1.3.11), encoded by YALI0A15972g. Reaction included due to orthology and bidirectional BLAST with S. cerevisiae gene, added by getModelFromHomology
- glyceraldehyde 3-phosphate + NAD + phosphate ⇌ 1,3-bisphospho-D-glycerate + H+ + NADH in the cytoplasm. glyceraldehyde-3-phosphate dehydrogenase (EC 1.2.1.12), encoded by YALI0C06369g. PMID 3905788. Reaction included due to orthology and bidirectional BLAST with S. cerevisiae gene, added by getModelFromHomology
- 1,3-bisphospho-D-glycerate ⇌ 2,3-bisphospho-D-glyceric acid + H+ in the cytoplasm. diphosphoglyceromutase (EC 5.4.2.11), encoded by YALI0B02728g. PMID 6313356. Reaction included due to orthology and bidirectional BLAST with S. cerevisiae gene, added by getModelFromHomology
- 1,3-bisphospho-D-glycerate + ADP ⇌ 3-phosphoglycerate + ATP in the cytoplasm. phosphoglycerate kinase (EC 2.7.2.3), encoded by YALI0D12400g. PMID 6347186. Reaction included due to bidirectional BLAST with S. cerevisiae gene, added by getModelFromHomology
- 3-phosphoglycerate ⇌ 2-phospho-D-glyceric acid in the cytoplasm. phosphoglycerate mutase (EC 5.4.2.11), encoded by YALI0B02728g. PMID 3033435. Reaction included due to orthology and bidirectional BLAST with S. cerevisiae gene, added by getModelFromHomology
- D-xylulose 5-phosphate + ribose-5-phosphate ⇌ glyceraldehyde 3-phosphate + sedoheptulose 7-phosphate in the cytoplasm. transketolase 1 (EC 2.2.1.1), encoded by YALI0E06479g. PMID 8268320. Reaction included due to orthology and bidirectional BLAST with S. cerevisiae gene, added by getModelFromHomology
- dihydroxyacetone phosphate ⇌ glyceraldehyde 3-phosphate in the cytoplasm. triose-phosphate isomerase (EC 5.3.1.1), encoded by YALI0F05214g. PMID 6759603. Reaction included due to orthology and bidirectional BLAST with S. cerevisiae gene, added by getModelFromHomology
- ATP + sedoheptulose 7-phosphate → ADP + H+ + sedoheptulose 1,7-bisphosphate in the cytoplasm. phosphofructokinase (s7p) (EC 2.7.1.11), encoded by YALI0D16357g and YALI0D16357g. Reaction included due to bidirectional BLAST with S. cerevisiae gene, added by getModelFromHomology
- sedoheptulose 1,7-bisphosphate → phosphate + sedoheptulose 7-phosphate in the cytoplasm. sedoheptulose bisphosphatase (EC 3.1.3.37), encoded by YALI0D09229g. PMID 21663798, 22672422. Reaction included due to orthology and bidirectional BLAST with S. cerevisiae gene, added by getModelFromHomology
- ATP + PRPP → diphosphate + 5-phosphoribosyl-ATP in the cytoplasm. ATP phosphoribosyltransferase (EC 2.4.2.17), encoded by YALI0C05170g. Reaction included due to bidirectional BLAST with S. cerevisiae gene, added by getModelFromHomology
- H2O + 5-phosphoribosyl-ATP → diphosphate + H+ + 1-(5-phosphoribosyl)-5'-AMP in the cytoplasm. phosphoribosyl-ATP pyrophosphatase (EC 1.1.1.23, 3.5.4.19, 3.6.1.31), encoded by YALI0A15950g. Reaction included due to bidirectional BLAST with S. cerevisiae gene, added by getModelFromHomology
- H2O + 1-(5-phosphoribosyl)-5'-AMP → 1-(5-phospho-D-ribosyl)-5-[(5-phospho-D-ribosylamino)methylideneamino]imidazole-4-carboxamide in the cytoplasm. phosphoribosyl-AMP cyclohydrolase (EC 1.1.1.23, 3.5.4.19, 3.6.1.31), encoded by YALI0A15950g. PMID 7049842. Reaction included due to bidirectional BLAST with S. cerevisiae gene, added by getModelFromHomology
- 1-(5-phospho-D-ribosyl)-5-[(5-phospho-D-ribosylamino)methylideneamino]imidazole-4-carboxamide → 5-[(5-phospho-1-deoxy-D-ribulos-1-ylamino)methylideneamino]-1-(5-phospho-D-ribosyl)imidazole-4-carboxamide in the cytoplasm. 1-(5-phosphoribosyl)-5-[(5-phosphoribosylamino)methylideneamino)imidazole-4-carboxamide isomerase (EC 5.3.1.16), encoded by YALI0F05192g. Reaction included due to orthology and bidirectional BLAST with S. cerevisiae gene, added by getModelFromHomology
- 5-[(5-phospho-1-deoxy-D-ribulos-1-ylamino)methylideneamino]-1-(5-phospho-D-ribosyl)imidazole-4-carboxamide + L-glutamine → AICAR + D-erythro-1-(imidazol-4-yl)glycerol 3-phosphate + H+ + L-glutamate in the cytoplasm. Imidazole-glycerol-3-phosphate synthase (EC 2.4.2.-, 4.1.3.-), encoded by YALI0C07128g. Reaction included due to orthology and bidirectional BLAST with S. cerevisiae gene, added by getModelFromHomology
- D-erythro-1-(imidazol-4-yl)glycerol 3-phosphate → 3-(imidazol-4-yl)-2-oxopropyl dihydrogen phosphate + H2O in the cytoplasm. imidazoleglycerol-phosphate dehydratase (EC 4.2.1.19), encoded by YALI0E33957g. Reaction included due to orthology and bidirectional BLAST with S. cerevisiae gene, added by getModelFromHomology
- guanine + PRPP → diphosphate + GMP in the cytoplasm. guanine phosphoribosyltransferase (EC 2.4.2.8), encoded by YALI0E16753g. Reaction included due to orthology and bidirectional BLAST with S. cerevisiae gene, added by getModelFromHomology
- hypoxanthine + PRPP → diphosphate + IMP in the cytoplasm. hypoxanthine phosphoribosyltransferase (Hypoxanthine) (EC 2.4.2.8), encoded by YALI0E16753g. Reaction included due to orthology and bidirectional BLAST with S. cerevisiae gene, added by getModelFromHomology
- H2O + L-glutamine + PRPP → 5-phosphoribosylamine + diphosphate + L-glutamate in the cytoplasm. phosphoribosylpyrophosphate amidotransferase (EC 2.4.2.14), encoded by YALI0B15304g. Reaction included due to orthology and bidirectional BLAST with S. cerevisiae gene, added by getModelFromHomology
- D-ribulose 5-phosphate ⇌ D-xylulose 5-phosphate in the cytoplasm. ribulose 5-phosphate 3-epimerase (EC 5.1.3.1), encoded by YALI0C11880g. PMID 9032985. Reaction included due to orthology and bidirectional BLAST with S. cerevisiae gene, added by getModelFromHomology
- isopentenyl diphosphate ⇌ prenyl diphosphate in the cytoplasm. isopentenyl-diphosphate D-isomerase (EC 5.3.3.2), encoded by YALI0F04015g. Reaction included due to orthology and bidirectional BLAST with S. cerevisiae gene, added by getModelFromHomology
- (R)-mevalonate + CTP → (R)-5-phosphomevalonic acid + CDP + H+ in the cytoplasm. mevalonate kinase (ctp) (EC 2.7.1.36), encoded by YALI0B16038g. Reaction included due to orthology with S. cerevisiae gene, added by getModelFromHomology